filtered-Reactions.tbl (DriesClose/Validation-PaRMMoSaHN): L-aspartate degradation III (anaerobic)
Organism: an organism or community that the file does not name
3 reactions and 1 gene.

1. L-Glutamate:ammonia ligase (ADP-forming) (rxn00187_c0), EC 6.3.1.2
   ATP + L-Glutamate + NH3 → Phosphate + H+ + ADP + L-Glutamine  (cytosol)
   Genes: EABAIN_12095
   KEGG R00253; MetaNetX MNXR100024

2. glutamine synthetase, putative (rxn31278_c0), EC 6.3.1.2
   ATP + NH3 + Undecaprenyl-diphospho-N-acetylmuramoyl-(N-acetylglucosamine)-L-alanyl-D-glutamyl-L-lysyl-D-alanyl-D-alanine → Phosphate + H+ + ADP + Undecaprenyl-diphospho-N-acetylmuramoyl-(N-acetylglucosamine)-L-alanyl-D-glutaminyl-L-lysyl-D-alanyl-D-alanine  (cytosol)
   Genes: EABAIN_12095

3. glutamine synthetase, putative (rxn31279_c0), EC 6.3.1.2
   ATP + NH3 + Undecaprenyl-diphospho-N-acetylmuramoyl--N-acetylglucosamine-L-ala-D-glu-meso-2-6-diaminopimeloyl-D-ala-D-ala → Phosphate + H+ + ADP + Undecaprenyl-diphospho-N-acetylmuramoyl-(N-acetylglucosamine)-L-alanyl-D-glutaminyl-meso-2,6-diaminopimeloyl-D-alanyl-D-alanine  (cytosol)
   Genes: EABAIN_12095